AGORA2 Proteus mirabilis PR03: Glutamate metabolism
Organism: Proteus mirabilis PR03
13 reactions and 19 genes.
Reactions are grouped by the subsystem they have in other AGORA2 strains.

1. 1-pyrroline-5-carboxylate dehydrogenase (P5CD), EC 1.5.1.12
   1-Pyrroline-5-carboxylate + 2 H2O + NAD+ => L-glutamate + H+ + NADH  (cytoplasm)
   Genes: G420_RS0115395

2. L-Alanine Transaminase (ALATA_L), EC 2.6.1.2
   2-Oxoglutarate + L-alanine <=> L-glutamate + Pyruvate  (cytoplasm)
   Genes: 1279010.3.3435.peg

3. ATP:L-glutamate 1-phosphotransferase (G1PT)
   ATP + L-glutamate + H+ <=> ADP + L-Glutamyl 1-phosphate  (cytoplasm)
   Genes: WP_004247314.1 or G420_RS0108245

4. Glutamine Synthetase (GLNS), EC 6.3.1.2
   ATP + L-glutamate + Ammonium => ADP + L-glutamine + H+ + phosphate  (cytoplasm)
   Genes: 1279010.3.687_18.peg

5. glutaminase (GLUN), EC 1.4.1.13, 1.4.7.1, 3.5.1.2, 3.5.1.38, 4.3.3.6, 6.3.4.2, 6.3.5.2, 6.3.5.4, 6.3.5.5
   L-glutamine + H2O => L-glutamate + Ammonium  (cytoplasm)
   Genes: 1279010.3.2253.peg

6. Glutamate Decarboxylase (GLUDC), EC 4.1.1.15
   L-glutamate + H+ => 4-Aminobutanoate + CO2  (cytoplasm)
   Genes: G420_RS0110865 or WP_004243150.1 or G420_RS0100250 or WP_004244147.1

7. glutamate dehydrogenase (NADP) (GLUDy), EC 1.4.1.4
   L-glutamate + H2O + NADP+ <=> 2-Oxoglutarate + H+ + NADPH + Ammonium  (cytoplasm)
   Genes: 1279010.3.804_8.peg

8. D-alanine transaminase (ALATA_D), EC 2.6.1.21
   2-Oxoglutarate + D-alanine <=> D-Glutamate + Pyruvate  (cytoplasm)
   Genes: G420_RS0117110 or WP_004243602.1

9. D-Glutamate hydro-lyase (cyclizing) (GLUHL)
   D-Glutamate <=> 5-Oxo-D-proline + H2O  (cytoplasm)
   Genes: G420_RS0109380

10. glutamate racemase (GLUR), EC 5.1.1.3
   D-Glutamate <=> L-glutamate  (cytoplasm)
   Genes: 1279010.3.277.peg

11. L-Glutamate:NADP+ oxidoreductase (transaminating) (GLUOX), EC 1.4.1.13
   2 L-glutamate + NADP+ <=> 2-Oxoglutarate + L-glutamine + H+ + NADPH  (cytoplasm)
   Genes: G420_RS0102335 and G420_RS0102330

12. glutamate synthase (NADH2) (GLUSx), EC 1.4.1.13
   2-Oxoglutarate + L-glutamine + H+ + NADH => 2 L-glutamate + NAD+  (cytoplasm)
   Genes: 1279010.3.466_2.peg or 1279010.3.467_1.peg

13. 1-pyrroline-5-carboxylate dehydrogenase (PUTA3), EC 1.5.1.12
   L-Glutamate 5-semialdehyde + H2O + NAD+ => L-glutamate + 2 H+ + NADH  (cytoplasm)
   Genes: G420_RS0115395